AGORA2 Streptococcus pneumoniae GA44288: CoA synthesis
Organism: Streptococcus pneumoniae GA44288
9 reactions and 8 genes.

1. acyl-carrier protein synthase (ACPS1), EC 2.7.8.7
   apoprotein + Coenzyme A -> acyl carrier protein + proton + adenosine 3,5-bismonophosphate(4-)  (cytosol)
   Genes: SPAR81_RS10795

2. 2 dehydropantoate 2 reductase (DPRr), EC 1.1.1.169
   2-Dehydropantoate + proton + Nicotinamide adenine dinucleotide phosphate - reduced <-> Nicotinamide adenine dinucleotide phosphate + (R)-Pantoate  (cytosol)
   Genes: SPAR81_RS05255

3. Pantothenate Kinase (PNTK), EC 2.7.1.33
   ATP + (R)-Pantothenate -> D-4-Phosphopantothenate + ADP + proton  (cytosol)
   Genes: 760822.3.858_7.peg

4. Phosphopantothenate-Cysteine Ligase (PPNCL3), EC 6.3.2.-, 6.3.2.5
   D-4-Phosphopantothenate + ATP + L-cysteine -> N-((R)-4-Phosphopantothenoyl)-L-cysteine + AMP + proton + Diphosphate  (cytosol)
   Genes: SPAR81_RS09010

5. Phosphopantothenoylcysteine Decarboxylase (PPCDC), EC 4.1.1.36
   N-((R)-4-Phosphopantothenoyl)-L-cysteine + proton -> Carbon dioxide + Pantetheine 4-phosphate  (cytosol)
   Genes: 760822.3.1218.peg

6. Phosphopantetheine Adenylyltransferase (Ec 2.7.7.3) (PTPAT)
   ATP + proton + Pantetheine 4-phosphate -> Dephospho-CoA + Diphosphate  (cytosol)
   Genes: 760822.3.1879_15.peg

7. Dephospho Coenzyme A Kinase (DPCOAK), EC 2.7.1.24
   ATP + Dephospho-CoA -> ADP + Coenzyme A + proton  (cytosol)
   Genes: 760822.3.988_12.peg

8. ATP:Pantothenate 4-Phosphotransferase (r0578), EC 2.7.1.33
   ATP + pantetheine <-> ADP + proton + Pantetheine 4-phosphate  (cytosol)
   Genes: 760822.3.858_7.peg

9. (R)-4-Phosphopantothenate:L-Cysteine Ligase Ec:6.3.2.5 (r0671)
   D-4-Phosphopantothenate + CTP + L-cysteine -> N-((R)-4-Phosphopantothenoyl)-L-cysteine + CMP + proton + Diphosphate  (cytosol)
   Genes: 760822.3.1217.peg

Genes: SPAR81_RS10795, 760822.3.988_12.peg, SPAR81_RS05255, 760822.3.858_7.peg, 760822.3.1218.peg, SPAR81_RS09010, 760822.3.1879_15.peg, 760822.3.1217.peg